Valine, leucine and isoleucine degradation in Levilactobacillus brevis
Subsystem of Lactobacillus brevis strain CRL 2013 (Tjmoutinho/Lactobacillus), a genome-scale metabolic model of Levilactobacillus brevis. It holds 5 reactions and 2 genes.
The model file names no subsystems; reactions are grouped by the subsystem or pathway that their identifiers have in BiGG, VMH, KEGG or MetaCyc, so a group may be only a fragment of its pathway.

- NAD + 2-methyl-3-hydroxy-butyryl-CoA <=> NADH + H+ + 2-Methylacetoacetyl-CoA in the cytosol. (2S,3S)-3-hydroxy-2-methylbutanoyl-CoA:NAD+ oxidoreductase (EC 1.1.1.178, 1.1.1.35), encoded by 1580__SBML_DOTtSBML_DOT__peg_._2341 or 1580__SBML_DOTtSBML_DOT__peg_._2341.
- Acetyl-CoA + Propionyl-CoA <=> CoA + 2-Methylacetoacetyl-CoA in the cytosol. acetyl-CoA:propanoyl-CoA 2-C-acetyltransferase (EC 2.3.1.16, 2.3.1.9), encoded by 1580__SBML_DOTtSBML_DOT__peg_._222.
- 2-methyl-3-hydroxy-butyryl-CoA => H2O + Tiglyl-CoA in the cytosol. (2S,3S)-3-Hydroxy-2-methylbutanoyl-CoA hydro-liase (EC 4.2.1.17), no gene assigned.
- 2-Oxoglutarate + L-Leucine => L-Glutamate + 4MOP in the cytosol. L-Leucine:2-oxoglutarate aminotransferase (EC 2.6.1.42, 2.6.1.6, 2.6.1.67), no gene assigned.
- 2-Oxoglutarate + L-Isoleucine => L-Glutamate + 3MOP in the cytosol. L-Isoleucine:2-oxoglutarate aminotransferase (EC 2.6.1.42), no gene assigned.